Zeatin biosynthesis in Eubacterium eligens (strain ATCC 27750 / VPI C15-48)
Subsystem of Path2Models BMID000000141288, a genome-scale metabolic model of Eubacterium eligens (strain ATCC 27750 / VPI C15-48). It holds 1 reaction and 1 gene.
The model assigns no subsystems; reactions are grouped by the KEGG pathway of their KEGG reaction, so a group may be only a fragment of its pathway. Arrows are two-way because the pipeline did not curate directions.

1. delta2-isopentenyl-diphosphate:tRNA isopentenyltransferase, EC 2.5.1.75, 2.5.1.8
   Dimethylallyl diphosphate + polynucleotide ⇌ diphosphate(3-) + tRNA containing 6-isopentenyladenosine  (intracellular)
   Genes: miaA [EUBELI_00992]